Exchange/demand reaction in Bacteroides sp D1
Subsystem of AGORA2 Bacteroides sp D1, a genome-scale metabolic model of Bacteroides sp D1, version 2.01. It holds 442 reactions and 107 genes.

1. Demand for ATP, Cytosolic
   ATP + H2O => ADP + H+ + phosphate  (cytosol)

2. DNA replication
   => DNA replication  (cytosol)
   Genes: 556258.5.peg.1028 or 556258.5.peg.1353 or (556258.5.peg.1686 and 556258.5.peg.1688) or 556258.5.peg.2051 or (556258.5.peg.2060 and 556258.5.peg.3833 and 556258.5.peg.4073 and 556258.5.peg.4078 and 556258.5.peg.4665) or (556258.5.peg.2296 and 556258.5.peg.4029) or 556258.5.peg.2458 or 556258.5.peg.2596 or 556258.5.peg.2604 or 556258.5.peg.2670 or (556258.5.peg.2797 and 556258.5.peg.2996) or 556258.5.peg.3897 or 556258.5.peg.4280 or 556258.5.peg.4373 or 556258.5.peg.4461 or 556258.5.peg.599 or 556258.5.peg.697 or 556258.5.peg.737 or 556258.5.peg.865

3. Protein biosynthesis
   => Protein biosynthesis  (cytosol)
   Genes: (556258.5.peg.113 and 556258.5.peg.1323 and 556258.5.peg.1335 and 556258.5.peg.1336 and 556258.5.peg.1525 and 556258.5.peg.1527 and 556258.5.peg.1528 and 556258.5.peg.1784 and 556258.5.peg.1785 and 556258.5.peg.1786 and 556258.5.peg.1845 and 556258.5.peg.2183 and 556258.5.peg.248 and 556258.5.peg.2564 and 556258.5.peg.2623 and 556258.5.peg.2624 and 556258.5.peg.2625 and 556258.5.peg.2763 and 556258.5.peg.2932 and 556258.5.peg.2940 and 556258.5.peg.2951 and 556258.5.peg.2952 and 556258.5.peg.2953 and 556258.5.peg.3018 and 556258.5.peg.3066 and 556258.5.peg.348 and 556258.5.peg.3520 and 556258.5.peg.3555 and 556258.5.peg.3576 and 556258.5.peg.3676 and 556258.5.peg.3798 and 556258.5.peg.4101 and 556258.5.peg.4148 and 556258.5.peg.4474 and 556258.5.peg.4637 and 556258.5.peg.537 and 556258.5.peg.596 and 556258.5.peg.687 and 556258.5.peg.741 and 556258.5.peg.745 and 556258.5.peg.752 and 556258.5.peg.753 and 556258.5.peg.754 and 556258.5.peg.758 and 556258.5.peg.759 and 556258.5.peg.761 and 556258.5.peg.762 and 556258.5.peg.763 and 556258.5.peg.764 and 556258.5.peg.765 and 556258.5.peg.766 and 556258.5.peg.767 and 556258.5.peg.768 and 556258.5.peg.769 and 556258.5.peg.770 and 556258.5.peg.771 and 556258.5.peg.772 and 556258.5.peg.773 and 556258.5.peg.774 and 556258.5.peg.775 and 556258.5.peg.776 and 556258.5.peg.777 and 556258.5.peg.778 and 556258.5.peg.779 and 556258.5.peg.780 and 556258.5.peg.781 and 556258.5.peg.785 and 556258.5.peg.786 and 556258.5.peg.787 and 556258.5.peg.788 and 556258.5.peg.790 and 556258.5.peg.864) or (556258.5.peg.113 and 556258.5.peg.1323 and 556258.5.peg.1335 and 556258.5.peg.1336 and 556258.5.peg.1525 and 556258.5.peg.1527 and 556258.5.peg.1528 and 556258.5.peg.1784 and 556258.5.peg.1785 and 556258.5.peg.1786 and 556258.5.peg.1845 and 556258.5.peg.2183 and 556258.5.peg.248 and 556258.5.peg.2564 and 556258.5.peg.2623 and 556258.5.peg.2624 and 556258.5.peg.2625 and 556258.5.peg.2932 and 556258.5.peg.2940 and 556258.5.peg.2951 and 556258.5.peg.2952 and 556258.5.peg.2953 and 556258.5.peg.3018 and 556258.5.peg.3066 and 556258.5.peg.348 and 556258.5.peg.3520 and 556258.5.peg.3555 and 556258.5.peg.3576 and 556258.5.peg.3676 and 556258.5.peg.3798 and 556258.5.peg.3932 and 556258.5.peg.4101 and 556258.5.peg.4148 and 556258.5.peg.4474 and 556258.5.peg.4637 and 556258.5.peg.537 and 556258.5.peg.596 and 556258.5.peg.687 and 556258.5.peg.741 and 556258.5.peg.745 and 556258.5.peg.752 and 556258.5.peg.753 and 556258.5.peg.754 and 556258.5.peg.758 and 556258.5.peg.759 and 556258.5.peg.761 and 556258.5.peg.762 and 556258.5.peg.763 and 556258.5.peg.764 and 556258.5.peg.765 and 556258.5.peg.766 and 556258.5.peg.767 and 556258.5.peg.768 and 556258.5.peg.769 and 556258.5.peg.770 and 556258.5.peg.771 and 556258.5.peg.772 and 556258.5.peg.773 and 556258.5.peg.774 and 556258.5.peg.775 and 556258.5.peg.776 and 556258.5.peg.777 and 556258.5.peg.778 and 556258.5.peg.779 and 556258.5.peg.780 and 556258.5.peg.781 and 556258.5.peg.785 and 556258.5.peg.786 and 556258.5.peg.787 and 556258.5.peg.788 and 556258.5.peg.790 and 556258.5.peg.864)

4. RNA transcription
   => RNA transcription  (cytosol)
   Genes: 556258.5.peg.251 and 556258.5.peg.3270 and 556258.5.peg.4074 and 556258.5.peg.4582 and 556258.5.peg.755 and 556258.5.peg.756 and 556258.5.peg.789 and 556258.5.peg.883

Boundary reactions, cytosol, leaves the system: 4-Hydroxy-benzyl alcohol; S-Adenosyl-4-methylthio-2-oxobutanoate; Biotin; 5-Deoxyadenosine; KDO(2)-lipid IV(A) with laurate; Protoheme; [ThiS protein].

Boundary reactions, extracellular space, both ways: 1-hydroxy S-ibuprofen; 1-hydroxy S-ibuprofen-glucuronide; 1-OH-midazolam-glucuronide; 1-OH-midazolam; 2-hydroxy-atorvastatin-acid / ortho-hydroxy-atorvastatin acid; 2-hydroxy-atorvastatin-acyl-glucuronide; 2-hydroxy-atorvastatin-lactone / ortho-hydroxy-atorvastatin lactone; 2-hydroxy-atorvastatin-lactone-glucuronide; 2-hydroxy-S-ibuprofen; 2-hydroxy S-ibuprofen-glucuronide; 2-Hydroxycarbamazepine; 2-Hydroxy Carbamazepine Glucuronide; 2-Hydroxymetronidazole; 2-Hydroxymetronidazole Glucuronide; 3-hydroxy S-ibuprofen; 3-hydroxy S-ibuprofen-glucuronide; 3-methoxy-acetaminophen; 3-Hydroxycarbamazepine; 3-Hydroxy Carbamazepine Glucuronide; 3-Hydroxydesloratadine; 3-Hydroxydesloratadine Glucuronide; 3-Hydroxy N-Desethylamiodarone (3-Hydroxy_MDEA) (M8); 3-Hydroxy N-Desethylamiodarone Glucuronide (3-Hydroxy_MDEA_Glc) (M15); 3-Hydroxymorphinan; 3-Hydroxymorphinan O-Glucuronide; 4-Dehydroxytempol; 4-Dehydroxytempol 1-O-Glucuronide; 4-OH-midazolam-glucuronide; 4-Hydroxydiclofenac; 4-Hydroxydiclofenac Glucuronide; 4-Hydroxybenzyl Ketoprofen; 4-Hydroxybenzyl Ketoprofen Glucuronide; 4-Hydroxy Levamisole (M1); 4-Hydroxy Levamisole Glucuronide; 4-Hydroxymethamphetamine; 4-Hydroxymethamphetamine Glucuronide; 4-Hydroxypropanolol; 4-Hydroxypropranolol Glucuronide; 4-Hydroxytriazolam; 4-Hydroxy Triazolam Glucuronide; 4-Hydroxyvoriconazole; 4-Hydroxyvoriconazole Glucuronide; 4-OH-midazolam; 5-Hydroxy-Sulfapyridine; 5-Hydroxy-Sulfapyridine-O-Glucuronide; 5-hydroxy-fluvastatin; 5-hydroxy-fluvastatin-glucuronide; 6-beta-OH-gliclazide; 6-beta-OH-gliclazide-glucuronide; 6-hydroxy-fluvastatin; 6-hydroxy-fluvastatin-glucuronide; 7-Aminoclonazepam; 7-beta-OH-gliclazide; 7-beta-OH-gliclazide-glucuronide; 7-Dehydrochenodeoxycholate; 3alpha,12alpha-Dihydroxy-7-oxo-5beta-cholanate; 7-hydroxy-Efavirenz; 7-hydroxy-Efavirenz Glucuronide; 8,14-Dihydroxyefavirenz; 8,14-Dihydroxyefavirenz Glucuronide; 8-hydroxy-Efavirenz; 8-hydroxy-Efavirenz Glucuronide; chenodeoxycholate; N-Hydroxylated Phenacetin; N-Hydroxylated Phenacetin Glucuronide; R-6-Hydroxywarfarin; R-6-Hydroxywarfarin Glucuronate; R-7-Hydroxywarfarin; R-7-Hydroxy Warfarin Glucuronate; R-8-Hydroxywarfarin; R-8-Hydroxywarfarin Glucuronate; S-4-Hydroxywarfarin; S-4-Hydroxywarfarin Glucuronate; S-6-Hydroxywarfarin; S-6-Hydroxywarfarin Glucuronate; Acetate; Acetyl 4-Aminobenzoylglycine; Acetyl 4-Aminobenzoylglycine Glucuronide; acetaminophen/ paracetamol; Acetaminophen Glucuronide; Acetaminophen glucuronide; Adenosine; Adenosylcobalamin; 4-Hydroxyalprazolam; 4-Hydroxyalprazolam Glucuronide; Alpha-Hydroxyalprazolam; Alpha-Hydroxyalprazolam Glucuronide; Desmethylalfentanil (AM14); Desmethylalfentanil Glucuronide (AM14 Glucuronide); AM1c (cyclosporine); AM1c-glucuronide (cyclosporine); N-(4-Hydroxyphenyl)Propanamide (AM5); N-(4-Hydroxyphenyl)Propanamide Glucuronide (AM5 Glucuronide); Desmethylnoralfentanil (AM6); Desmethylnoralfentanil Glucuronide (AM6 Glucuronide); Amiodarone; Carboxylamiodarone (M12); Carboxylamiodarone Glucuronide (M19); Amiodarone Glucuronide (M16); 4-Aminobenzoylglycine; 4-Aminobenzoylglycine Glucuronide; Oxidation Product Of M3 M6; Amantadine M6 Glucuronide; 7-Amino Nitrozepam; L-arabinose; Arabinotriose; Arsenobetaine; atorvastatin-acid; atorvastatin-acyl-glucuronide / G2; atorvastatin-ether-glucuronide -G1; atorvastatin-lactone; atorvastatin-lactone-ether-glucuronide / G3; (Bis-(P-Hydroxyphenyl)-Pyridyl-2-Methane; Bis-(P-Hydroxy-Phenyl)-Pyridyl-2-Methane Glucuronide; BILR 355; BILR M10; BILR M12; BILR M14; BILR M15; BILR M16; BILR M7; Brivudine; Bosentan; Bosentan Glucuronide; (E)-5-(2-Bromovinyl)Uracil; benzoate; Benzoic Acid Glucuronide; calcium(2+); S-carboxy ibuprofen; S-carboxy ibuprofen glucuronide; Cob(I)alamin; Cob(II)alamin; Carbamazepine; Carbamazepine Glucuronide; Cadmium; CD6168; CD6168 Glucuronide; Chloramphenicol; Chloramphenicol 3-Glucuronide; Cholate; Citrate; Chloride; Celecoxib; Carboxycelecoxib; Carboxycelecoxib Glucuronide; Celecoxib Glucuronide; Clopidogrel Carboxylic Acid; Clopidogrel Acyl-Beta-D-Glucuronide; Carbon dioxide; Co2+.

Boundary reactions, extracellular space, both ways: chromate; cerivastatin-M1; cerivastatin-M23; crotonobetaine; Cu2+; cerivastatin-M1-glucuronide; cerivastatin-M23-glucuronide; Cytidine; Clonazepam; Deaminated Amiodarone (M5); Deaminated Amiodarone Glucuronide (M14); 2-deoxyadenosine; Diclofenac; Diclofenac Acyl Glucuronide; Deoxycytidine; Di-N-Desethylamiodarone (DDEA); Di-N-Desethylamiodarone Glucuronide Conjugate (DDEA_Glc); Desmethylastemizole; Desmethylastemozole Glucuronide; Gemcitabine; 2,2-Difluorodeoxyuridine; glycochenodeoxycholate; Deoxyguanosine; Digoxin; Digoxin 16-Glucuronide; Deoxyinosine; Deleobuvir; Deleobuvir Glucuronide; 5-O-Desmethyl Donepezil; 6-O-Desmethyldonepezil; Donepezil Metabolite M11; Donepezil Metabolite M12; Donepezil Metabolite M13; Donepezil Metabolite M14; Donepezil Metabolite M9; Etravarine Dihydroxylated (M4, M5, M6); Etravarine Dihydroxylated Glucuronide; Dihydroxyvoriconazole; Dihydroxyvoriconazole Glucuronide; Deoxyuridine; Dextrorphan; Dextrorphan O-Glucuronide; Efavirenz; Efavirenz Glucuronide; Eltrombopag; Eltrombopag Glucuronide (M2); Eltrombopag M3 (Glucuronide Conjugate); Eltrombopag M4 (Glucuronide Conjugate); Estradiol c; 17beta-estradiol 3-glucosiduronic acid; Estriol c; 16-Glucuronide-estriol; Estrone cytosol; estrone 3-glucosiduronic acid; Ezetimibe; Ezetimibe Glucuronide; Fe2+; Fe3+; Formate; D-Fructose; Fumarate; fluvastatin; fluvstatin-glucuronide; des-isopropyl-dihydro-fluvastatin-tetranor; des-isopropyl-dihydro-fluvastatin-tetranor-glucuronide; D-Galactose; galactitol; D-Galacturonate; gamma-butyrobetaine; glycocholate; glucuronide-conjugate of 3-methoxy-acetaminophen; D-glucuronate; Galantamine; Galantamine Glucuronide; Glycine; glycine betaine; Gemfibrozil; Gemfibrozil 1-O-Beta-Glucuronide; Gemfibrozil M1 (4-Ring Hydroxylated Metabolite); Gemfibrozil M2 (Benzyl Alcohol Metabolite); Gemfibrozil M3 (Benzoic Acid Metabolite); M3 Glucuronide; M2 Glucuronide; M1 Glucuronide; Guanosine; glucuronide-thiomethyl-acetaminophen conjugate; proton; Hydrogen; Water; Hg2+; Hesperetin; Hesperetin 3,7-Diglucuronide; Hesperetin 3-O-Glucuronide (Aglycone Of Hesperidin); Hesperetin 3-O-Sulfate; Hesperetin 3-O-Glucuronide 7-Sulfate; Hesperetin 7-O-Glucuronide (Aglycone Of Hesperidin); Hesperetin 7-O-Sulfate; Hesperetin 7-O-Glucuronide 3-Sulfate; ibuprofen-S; ibuprofen acyl glucuronide; Indomethacin; Indomethacin Glucuronide; Indole; Inosine; Indinavir; Indanyl Glucuronide M1; Isobutyrate, 2-Methylpropanoate; Isocaproate; Isosorbide 5-Mononitrate; Isosorbide 5-Mononitrate 2-Beta-D-Glucuronide; Isovalerate, 3-Methylbutanoate; potassium; Ketoprofen (2-(3-Benzoylphenyl)Propionic Acid); Ketoprofen Glucuronide; D-lactate; L-lactate; Lactulose; L-leucine; Losartan-E3174/ losartan-M6; Losartan; Losartan-N1-glucuronide; Losartan-M4 (glucuronide derivative); Losartan-N2-glucuronide / Losartan-M7; L-lysine; mannotriose (beta-1,4); Midazolam; Midazolam Glucuronide; Midazolam-Glucuronide; methanol; L-methionine; magnesium; Misonidazole; Misonidazole Glucuronide; Mn2+; Menaquinone 8; Morphine; Morphine 3-Glucuronide; Morphine 6-Glucuronide; Metronidazole; Metronidazole Beta-D-Glucuronide; Sodium; Nicotinate; Nitrosochloramphenicol; Ammonium; Nitrite; Nisoldipine (M5); Nisoldipine (M5) Glucuronide; Norverapamil; Norverapamil Glucuronide; Nitrazepam, Benzalin, Neozepam.

Boundary reactions, extracellular space, both ways: O2; O-Desmethylepigalantamine; O-Desmethylepigalantamine Glucuronide; O-Desmethylgalantamine; O-Desmethylgalantamine Glucuronide; Etravarine Monohydroxylated (M1, M2, M3); Etravarine Monohydroxylated Glucuronide (M7); P-Hydroxyphenobarbital; Phenobarbital O-Glucuronide; Lead; p-Cresol; p-hydroxyphenylpropionic acid; 3-(3-Hydroxyphenyl)Propionate Glucuronide; Phenacetin Glucuronide; hydrogenphosphate; Pimelate; Propionate; Diphosphate; L-proline; Probenecid; Probenecid Acyl Beta-D-Glucuronide; Prontosil; Prontosil Glucuronide; Propranolol; Propranolol Glucuronide; Paroxetine Mi; Paroxetine Mii; Paroxetine Mii Glucuronide; Paroxetine Mi Glucuronide; Putrescine; pitavastatin; pitavastatin-glucuronide; pravastatin; pravastatin glucuronide; Pyridoxamine; Pyridoxal; Pyridoxine; R406; Lactam N-Glucuronide Of R406; R529; Glucuronide R529; R788 (Fostamatinib); Regorafenib; regorafenib-N-ß-glucuronide; Repaglinide; Repaglinide Acyl-Beta-D-Glucuronide; L-Rhamnose; SKF 104557 (N-Despropyl Ropinirole); SKF 104557 Carbamyl Glucuronide; SKF 96990; SKF 96990 Glucuronide; Hydroxy Ropinirole; SKF 89124 Glucuronide; rosuvastatin; rosuvastatin-glucuronide; Sb-611855 (Intermediate Of M3); Sb_Y (Intermediate Of M4); SCH 488128; SCH 57871; SCH 57871 Glucuronide; Nw 1689 (N-Dealkylated Safinamide); Nw 1689 Acyl Glucuronide; Sulfathiazole; Sulfathiazole Glucuronide; simvastatin-acyl-glucuronide; 2-Sulfamoylacetylphenol; 2-Sulfamoylacetylphenol Glucuronide; simvastatin dihydroxy acid form; SN-38; SN38 glucuronide; sulfate; Spermidine; Sulfinpyrazone; Sulfinpyrazone Glucuronide; Sulfinpyrazone Sulfone; Sulfinpyrazone Sulfone Glucuronide; Sorivudine; Sitagliptin; Sitagliptin M3 (Ether Glucuronide Conjugate Of A Hydroxylated Derivative); Sitagliptin M4 (N-Carbomyl Glucuronide Conjugate); Stachyose; Succinate; N-(2-Methyl-3-Chlorophenyl)-Anthranilic Acid; Taurine; taurocholate; taurochenodeoxycholate; Troglitazone; Troglitazone Glucuronide; thiomethyl-sulphoxide-conjugate-acetaminophen; Thymidine; Tolfenamic Acid; Tolfenamic Acid 1A; Tolfenamic Acid 1B; Tolfenamic Acid 1X; Tolfenamic Acid 2; Tolfenamic Acid 2A; Tolfenamic Acid 3; Tolfenamic Acid 4; N-(2-Hydroxymethyl-3-Chlorophenyl)-Anthranilic Acid; N-(2-Hydroxymethyl-3-Chloro-4-Hydroxyphenyl)-Anthranilic Acid; N-(2-Formyl-3-Chlorophenyl) Anthranilic Acid; N-(2-Methyl-3- Chloro-4-Hydroxyphenyl)-Anthranilic Acid; Tolfenamic Acid M4A; N-(2-Methyl-3-Chloro-5-Hydroxyphenyl)-Anthranilic Acid; Tolfenamic Acid M5A; Tolfenamic Acid M5B; N-(2-Carboxy-3-Chlorophenyl)-Anthranilic Acid; N-(2-Methyl-3-Chloro-4-Metoxyphenyl)-Anthranilic Acid; Telmisartan; Telmisartan Glucuronide; thiomethyl-conjugate-acetaminophen; Tolcapone; Tolcapone N-Acetyl Amino Metabolite; Tolcapone N-Acetyl Amino Glucuronide; Tolcapone Amine Derivative; Tolcapone Amine Glucuronide; Tolcapone 3-Beta-D-Glucuronide; Tempol 1-O-Glucuronide And 4-O-Glucoside; Tempol 4-O-Glucoside; Tempol 4-O-Glucuronide; Tempol Hydroxylamine; thiomethyl-sulphoxide-acetaminophen-glucuronide; uracil; Uridine; L-valine; Xanthine; aldehydo-D-xylose; Zinc.

Boundary reactions, cytosol, both ways: Produced biomass; Sulfur; Thiocarboxy-[ThiS protein].